# Monobactam biosynthesis - Clavibacter michiganensis subsp. insidiosus
KEGG pathway cmh00261
Organism: Clavibacter michiganensis subsp. insidiosus (Prokaryotes > Bacteria > Actinomycetota > Clavibacter)
Derived from the reference map by orthology, which does not show that the pathway is active here.
Class: Metabolism > Biosynthesis of other secondary metabolites

Monobactams are beta-lactam antibiotics containing a monocyclic beta-lactam nucleus, which is structurally different from penicillin and cephalosporin core structures with another fused ring. This diagram shows biosynthesis of nocardicin A, a naturally occurring monobactam, via the pentapeptide formed by condensation of L-4-hydroxyphenylglycine (L-pHPG), L-arginine and L-serine. Other naturally occurring monobactams are also shown but the biosynthetic pathway is not yet fully characterized. Sulfazecin and other 3-aminomonobactamic acid derivatives are derived from serine or threonine, and tabtoxinine-beta-lactam is a phytotoxin. Aztreonam, a synthetic monobactam originally isolated as SQ 26,180 from Chromobacterium violaceum, is the first clinically used monobactam.

Reactions:
  L-Aspartate => 4-Phospho-L-aspartate. ATP + L-Aspartate <=> ADP + 4-Phospho-L-aspartate (R00480, EC 2.7.2.4). Catalysed by aspartate kinase: VO01_11770.
  Pyruvate + L-Aspartate 4-semialdehyde => (2S,4S)-4-Hydroxy-2,3,4,5-tetrahydrodipicolinate. L-Aspartate 4-semialdehyde + Pyruvate <=> (2S,4S)-4-Hydroxy-2,3,4,5-tetrahydrodipicolinate + H2O (R10147, EC 4.3.3.7). Catalysed by 4-hydroxy-tetrahydrodipicolinate synthase: VO01_09415.
  (2S,4S)-4-Hydroxy-2,3,4,5-tetrahydrodipicolinate => 2,3,4,5-Tetrahydrodipicolinate. 2,3,4,5-Tetrahydrodipicolinate + NAD+ + H2O <=> (2S,4S)-4-Hydroxy-2,3,4,5-tetrahydrodipicolinate + NADH + H+ (R04198, EC 1.17.1.8). Catalysed by 4-hydroxy-tetrahydrodipicolinate reductase: VO01_09435.
  (2S,4S)-4-Hydroxy-2,3,4,5-tetrahydrodipicolinate => 2,3,4,5-Tetrahydrodipicolinate. 2,3,4,5-Tetrahydrodipicolinate + NADP+ + H2O <=> (2S,4S)-4-Hydroxy-2,3,4,5-tetrahydrodipicolinate + NADPH + H+ (R04199, EC 1.17.1.8). Catalysed by 4-hydroxy-tetrahydrodipicolinate reductase: VO01_09435.

Other genes on the map:
  VO01_11765: aspartate-semialdehyde dehydrogenase [K00133; EC 1.2.1.11]
